Halo-GEM_v1 (Halo-GEM): Alanine and Aspartate Metabolism
Organism: an organism that the file does not name
6 reactions and 8 genes.

1. Alanine racemase (ALARACECAT-RXN), EC 5.1.1.1
   L-alanine <=> D-alanine  (cytosol)
   Genes: TD01GL002922 or TD01GL002444

2. D-Amino acid dehydrogenase (DAAD), EC 1.4.99.1
   D-alanine + FAD + H2O => ammonium + FADH2 + pyruvate  (cytosol)
   Genes: TD01GL003398

3. L-alanine transaminase (ALANINE-AMINOTRANSFERASE-RXN), EC 2.6.1.2
   2-oxoglutarate + L-alanine <=> L-glutamate + pyruvate  (cytosol)
   Genes: TD01GL001127 or TD01GL000380

4. Aspartate transaminase (ASPTA), EC 2.6.1.1
   2-oxoglutarate + L-aspartate <=> L-glutamate + oxaloacetate  (cytosol)
   Genes: TD01GL001646

5. L-asparaginase (ASPARAGHYD-RXN), EC 3.5.1.1, 3.5.1.38, 3.5.5.4
   L-asparagine + H2O => ammonium + L-aspartate  (cytosol)
   Genes: TD01GL002981 or TD01GL001696

6. Asparagine synthetase (ASNS2), EC 6.3.1.1, 6.3.5.4
   ammonium + ATP + L-aspartate => AMP + L-asparagine + diphosphate + H+  (cytosol)

Genes: TD01GL002922, TD01GL002444, TD01GL001127, TD01GL000380, TD01GL001646, TD01GL002981, TD01GL001696, TD01GL003398